One subsystem of AGORA2 Staphylococcus epidermidis NIHLM087, a genome-scale metabolic model of Staphylococcus epidermidis NIHLM087, version 2.01: 18 reactions and 3 genes.

1. Hydrolysis of L-alanyl-L-aspartate, EC 3.4.11.23
   L-alanyl-L-aspartate + H2O <=> L-alanine + L-aspartate  (cytosol)
   Genes: HMPREF9993_RS09975 or HMPREF9993_RS00955 or HMPREF9993_RS04375
   MetaNetX MNXR63966

2. Hydrolysis of L-alanyl-L-glutamine, EC 3.4.11.23
   L-alanyl-L-glutamine + H2O <=> L-alanine + L-glutamine  (cytosol)
   Genes: HMPREF9993_RS09975 or HMPREF9993_RS00955 or HMPREF9993_RS04375
   MetaNetX MNXR63967

3. Hydrolysis of L-alanyl-L-glutamate, EC 3.4.11.23
   L-alanyl-L-glutamate + H2O <=> L-alanine + L-glutamate  (cytosol)
   Genes: HMPREF9993_RS09975 or HMPREF9993_RS00955 or HMPREF9993_RS04375
   MetaNetX MNXR46338

4. Hydrolysis of L-alanylglycine, EC 3.4.11.23
   L-alanylglycine + H2O <=> L-alanine + Glycine  (cytosol)
   Genes: HMPREF9993_RS09975 or HMPREF9993_RS00955 or HMPREF9993_RS04375
   MetaNetX MNXR63968

5. Hydrolysis of L-alanyl-L-histidine, EC 3.4.11.23
   L-alanyl-L-histidine + H2O <=> L-alanine + L-histidine  (cytosol)
   Genes: HMPREF9993_RS09975 or HMPREF9993_RS00955 or HMPREF9993_RS04375
   MetaNetX MNXR63969

6. Hydrolysis of L-alanyl-L-leucine, EC 3.4.11.23
   L-alanyl-L-leucine + H2O <=> L-alanine + L-leucine  (cytosol)
   Genes: HMPREF9993_RS09975 or HMPREF9993_RS00955 or HMPREF9993_RS04375
   MetaNetX MNXR14387

7. Hydrolysis of L-alanyl-L-threonine, EC 3.4.11.23
   L-alanyl-L-threonine + H2O <=> L-alanine + L-threonine  (cytosol)
   Genes: HMPREF9993_RS09975 or HMPREF9993_RS00955 or HMPREF9993_RS04375
   MetaNetX MNXR80879

8. Hydrolysis of L-methionyl-L-alanine, EC 3.4.11.23
   H2O + L-methionyl-L-alanine <=> L-alanine + L-methionine  (cytosol)
   Genes: HMPREF9993_RS09975 or HMPREF9993_RS00955 or HMPREF9993_RS04375
   MetaNetX MNXR80876

9. Hydrolysis of Glycyl-L-methionine, EC 3.4.11.23
   Glycyl-L-methionine + H2O <=> Glycine + L-methionine  (cytosol)
   Genes: HMPREF9993_RS09975 or HMPREF9993_RS00955 or HMPREF9993_RS04375
   MetaNetX MNXR63965

10. Hydrolysis of Glycyl-L-asparagine, EC 3.4.11.23
   Glycyl-L-asparagine + H2O <=> L-asparagine + Glycine  (cytosol)
   Genes: HMPREF9993_RS09975 or HMPREF9993_RS00955 or HMPREF9993_RS04375
   MetaNetX MNXR63971

11. Hydrolysis of Glycyl-L-aspartate, EC 3.4.11.23
   Glycyl-L-aspartate + H2O <=> L-aspartate + Glycine  (cytosol)
   Genes: HMPREF9993_RS09975 or HMPREF9993_RS00955 or HMPREF9993_RS04375
   MetaNetX MNXR63975

12. Hydrolysis of Glycyl-L-glutamine, EC 3.4.11.23
   Glycyl-L-glutamine + H2O <=> L-glutamine + Glycine  (cytosol)
   Genes: HMPREF9993_RS09975 or HMPREF9993_RS00955 or HMPREF9993_RS04375
   MetaNetX MNXR63972

13. Hydrolysis of Glycyl-L-glutamate, EC 3.4.11.23
   Glycyl-L-glutamate + H2O <=> L-glutamate + Glycine  (cytosol)
   Genes: HMPREF9993_RS09975 or HMPREF9993_RS00955 or HMPREF9993_RS04375
   MetaNetX MNXR63973

14. Hydrolysis of Glycylleucine, EC 3.4.11.2
   Glycylleucine + H2O <=> Glycine + L-leucine  (cytosol)
   Genes: HMPREF9993_RS09975 or HMPREF9993_RS00955 or HMPREF9993_RS04375
   MetaNetX MNXR100349

15. Hydrolysis of Glycylphenylalanine, EC 3.4.11.2
   Glycylphenylalanine + H2O <=> Glycine + L-phenylalanine  (cytosol)
   Genes: HMPREF9993_RS09975 or HMPREF9993_RS00955 or HMPREF9993_RS04375
   MetaNetX MNXR100357

16. Hydrolysis of Prolylglycine, EC 3.4.13.18
   Glycylproline + H2O <=> Glycine + L-proline  (cytosol)
   Genes: HMPREF9993_RS09975 or HMPREF9993_RS00955 or HMPREF9993_RS04375
   MetaNetX MNXR100360

17. Hydrolysis of Glycyl-L-tyrosine, EC 3.4.11.23
   Glycyl-L-tyrosine + H2O <=> Glycine + L-tyrosine  (cytosol)
   Genes: HMPREF9993_RS09975 or HMPREF9993_RS00955 or HMPREF9993_RS04375
   MetaNetX MNXR29607

18. Gly-Cys aminopeptidase
   Gly-Cys + H2O => L-cysteine + Glycine  (cytosol)
   Genes: HMPREF9993_RS09975 or HMPREF9993_RS00955 or HMPREF9993_RS04375
   MetaNetX MNXR29604

Subsystem: Peptide metabolism